A KEGG organism pathway
Organism: Paenibacillus sp. IHB B 3084 (Prokaryotes > Bacteria > Bacilli > Paenibacillus)
The steps and any description are KEGG's general ones. This genome's genes are matched to them by orthology.

Reactions
  Glutathione => Glutathione disulfide. Hydrogen peroxide + 2 Glutathione <=> Glutathione disulfide + 2 H2O (R00274, EC 1.11.1.9). Catalysed by glutathione peroxidase: ASL14_05045, ASL14_12615, ASL14_14280, ASL14_23790.
  NADP+ => NADPH. Isocitrate + NADP+ <=> 2-Oxoglutarate + CO2 + NADPH + H+ (R00267, EC 1.1.1.42). Catalysed by isocitrate dehydrogenase: ASL14_03080.
  NADP+ => NADPH. 6-Phospho-D-gluconate + NADP+ <=> D-Ribulose 5-phosphate + CO2 + NADPH + H+ (R01528, EC 1.1.1.44). Catalysed by 6-phosphogluconate dehydrogenase: ASL14_00705.
  NADP+ => NADPH. beta-D-Glucose 6-phosphate + NADP+ <=> D-Glucono-1,5-lactone 6-phosphate + NADPH + H+ (R02736, EC 1.1.1.363, 1.1.1.49). Catalysed by glucose-6-phosphate 1-dehydrogenase: ASL14_00710, ASL14_17080.
  Putrescine => Spermidine. S-Adenosylmethioninamine + Putrescine <=> 5'-Methylthioadenosine + Spermidine (R01920, EC 2.5.1.16). Catalysed by spermidine synthase: ASL14_11310.
  Cadaverine => Aminopropylcadaverine. S-Adenosylmethioninamine + Cadaverine <=> 5'-Methylthioadenosine + Aminopropylcadaverine (R08359, EC 2.5.1.16). Catalysed by spermidine synthase: ASL14_11310.

This pathway is Glutathione metabolism - Paenibacillus sp. IHB B 3084.
KEGG pathway paih00480
Class: Metabolism > Metabolism of other amino acids
